gmx (ericamanga/SoybeanSeedModel): genome-scale metabolic model of an organism or community that the file does not name
File photon0_wr1_c1-c2_sampling.mat in the GitHub repository ericamanga/SoybeanSeedModel.

The model has 2980 reactions, 2814 metabolites and 6118 genes. Metabolites by compartment: cytosol 2293, plastid 290, mitochondrion 137, peroxisome 74, vacuole 20.
The model file names no subsystems; reactions are grouped by the subsystem or pathway that their identifiers have in BiGG, VMH, KEGG or MetaCyc, so a group may be only a fragment of its pathway.

Subsystems (reactions, genes):
- Reactions with no subsystem: 2664, 6118
- Transport: 225, 0
- Exchange and demand reactions: 90, 0
- Biomass Equation: 1, 0